AGORA2 Ruminococcaceae nov ERR1022452: Nucleotide interconversion
Organism: Ruminococcaceae nov ERR1022452
33 reactions and 22 genes.

reaction | equation | compartment | EC | gene rule | PMID
ADK1: Adenylate Kinase | AMP + ATP <-> 2 ADP | cytosol | 2.7.4.3 | ERR1022452.contigs.RAST.CDS.2427 | -
ADNCYC: Adenylate Cyclase | ATP -> 3,5-cyclic AMP(1-) + Diphosphate | cytosol | 4.6.1.1 | ERR1022452.contigs.RAST.CDS.193 or ERR1022452.contigs.RAST.CDS.193 | -
ADPRDP: ADPribose Diphosphatase | ADPribose + H2O -> AMP + 2 H+ + alpha-D-Ribose 5-phosphate | cytosol | 3.6.1.13 | ERR1022452.contigs.RAST.CDS.856 or ERR1022452.contigs.RAST.CDS.1773 or ERR1022452.contigs.RAST.CDS.396 | -
ADSS: Adenylosuccinate Synthase | L-aspartate + GTP + IMP -> N6-(1,2-Dicarboxyethyl)-AMP + GDP + 2 H+ + phosphate | cytosol | 6.3.4.4 | ERR1022452.contigs.RAST.CDS.1936 | -
BPNT: 3, 5-Bisphosphate Nucleotidase | H2O + adenosine 3,5-bismonophosphate(4-) -> AMP + phosphate | cytosol | 3.1.3.7, 3.1.3.97 | - | -
CYTDK1: ATPcytidine 5-Phosphotransferase | ATP + Cytidine -> ADP + CMP + H+ | cytosol | 2.7.1.213, 2.7.1.48 | ERR1022452.contigs.RAST.CDS.721 | -
CYTDK2: cytidine kinase (GTP) | Cytidine + GTP -> CMP + GDP + H+ | cytosol | 2.7.1.213, 2.7.1.48 | ERR1022452.contigs.RAST.CDS.721 | -
CYTDK3: ITPcytidine 5-phosphotransferase | Cytidine + ITP(3-) -> CMP + H+ + IDP(3-) | cytosol | 2.7.4.14 | ERR1022452.contigs.RAST.CDS.1920 or ERR1022452.contigs.RAST.CDS.3011 or ERR1022452.contigs.RAST.CDS.347 | -
CYTK1: Cytidylate Kinase (CMP) | ATP + CMP <-> ADP + CDP | cytosol | 2.7.4.14, 2.7.4.25 | ERR1022452.contigs.RAST.CDS.1920 or ERR1022452.contigs.RAST.CDS.347 or ERR1022452.contigs.RAST.CDS.3011 | -
NDPK3: Nucleoside-Diphosphate Kinase (ATP:CDP) | ATP + CDP <-> ADP + CTP | cytosol | 2.7.4.6 | - | -
RNTR3: ribonucleoside-triphosphate reductase (CTP) | CTP + Reduced thioredoxin -> dCTP + H2O + Oxidized thioredoxin | cytosol | 1.17.4.2 | ERR1022452.contigs.RAST.CDS.1278 | -
CYTK2: Cytidylate Kinase (dCMP) | ATP + dCMP <-> ADP + dCDP | cytosol | 2.7.4.13, 2.7.4.14, 2.7.4.25 | ERR1022452.contigs.RAST.CDS.1920 or ERR1022452.contigs.RAST.CDS.347 or ERR1022452.contigs.RAST.CDS.3011 | -
DGK1: Deoxyguanylate Kinase (dGMP:ATP) | ATP + dGMP <-> ADP + dGDP | cytosol | 2.7.4.12, 2.7.4.13, 2.7.4.8 | ERR1022452.contigs.RAST.CDS.2230 | -
DTMPK: DTMP Kinase | ATP + dTMP -> ADP + dTDP | cytosol | 2.7.4.12, 2.7.4.13, 2.7.4.9 | ERR1022452.contigs.RAST.CDS.2823 | -
NDPK4: Nucleoside-Diphosphate Kinase (ATP:dTDP) | ATP + dTDP <-> ADP + dTTP | cytosol | 2.7.4.6 | - | -
DURIPP: Deoxyuridine Phosphorylase | Deoxyuridine + phosphate <-> 2-Deoxy-D-ribose 1-phosphate + uracil | cytosol | 2.4.2.1, 2.4.2.2, 2.4.2.3, 2.4.2.4 | ERR1022452.contigs.RAST.CDS.2253 or ERR1022452.contigs.RAST.CDS.2370 | -
IMPD: IMP Dehydrogenase | H2O + IMP + NAD+ -> H+ + NADH + Xanthosine 5-phosphate | cytosol | 1.1.1.205 | ERR1022452.contigs.RAST.CDS.2737 or ERR1022452.contigs.RAST.CDS.1245 | -
GMPS2: GMP Synthase | ATP + L-glutamine + H2O + Xanthosine 5-phosphate -> AMP + L-glutamate + GMP + 2 H+ + Diphosphate | cytosol | 6.3.5.2 | ERR1022452.contigs.RAST.CDS.1506 or ERR1022452.contigs.RAST.CDS.1035 | -
GK1: Guanylate Kinase (GMP:ATP) | ATP + GMP <-> ADP + GDP | cytosol | 2.7.4.8 | ERR1022452.contigs.RAST.CDS.2230 | -
GK2: guanylate kinase (GMPdATP) | dATP + GMP <-> dADP + GDP | cytosol | 2.7.4.8 | ERR1022452.contigs.RAST.CDS.2230 | -
r0345: ATP:AMP Phosphotransferase Ec:2.7.4.11 | ATP + dAMP(2-) <-> ADP + dADP | cytosol | 2.7.4.11 | ERR1022452.contigs.RAST.CDS.2427 | -
NDPK1: Nucleoside-Diphosphate Kinase (ATP:GDP) | ATP + GDP <-> ADP + GTP | cytosol | 2.7.4.6 | - | -
NDPK2: Nucleoside-Diphosphate Kinase (ATP:UDP) | ATP + UDP <-> ADP + UTP | cytosol | 2.7.4.6 | - | -
CTPS1: CTP Synthase (NH3) | ATP + Ammonium + UTP -> ADP + CTP + 2 H+ + phosphate | cytosol | 6.3.4.2 | ERR1022452.contigs.RAST.CDS.628 | -
CYTDK4: UTPcytidine 5-phosphotransferase | Cytidine + UTP -> CMP + H+ + UDP | cytosol | 2.7.1.48 | ERR1022452.contigs.RAST.CDS.721 | -
RNTR4: ribonucleoside-triphosphate reductase (UTP) | Reduced thioredoxin + UTP -> dUTP + H2O + Oxidized thioredoxin | cytosol | 1.17.4.2 | ERR1022452.contigs.RAST.CDS.1278 | -
PUNP1: Purine-Nucleoside Phosphorylase (Adenosine) | Adenosine + phosphate <-> Adenine + alpha-D-Ribose 1-phosphate | cytosol | 2.4.2.1 | ERR1022452.contigs.RAST.CDS.2253 | -
PUNP7: Purine-Nucleoside Phosphorylase (Xanthosine) | phosphate + xanthosine <-> alpha-D-Ribose 1-phosphate + Xanthine | cytosol | 2.4.2.-, 2.4.2.1 | ERR1022452.contigs.RAST.CDS.2253 | -
RNTR1: ribonucleoside-triphosphate reductase (ATP) | ATP + Reduced thioredoxin -> dATP + H2O + Oxidized thioredoxin | cytosol | 1.17.4.2 | ERR1022452.contigs.RAST.CDS.1278 | -
RNTR2: ribonucleoside-triphosphate reductase (GTP) | GTP + Reduced thioredoxin -> dGTP + H2O + Oxidized thioredoxin | cytosol | 1.17.4.2 | ERR1022452.contigs.RAST.CDS.1278 | -
NTPTP1: Nucleoside triphosphate tripolyhydrolase | dGTP + H2O -> Deoxyguanosine + triphosphate(5-) | cytosol | 3.1.5.1 | ERR1022452.contigs.RAST.CDS.1098 or ERR1022452.contigs.RAST.CDS.1106 | -
ADK2: adenylate kinase (Inorganic triphosphate) | AMP + triphosphate(5-) <-> ADP + Diphosphate | cytosol | 2.7.4.3 | ERR1022452.contigs.RAST.CDS.2427 | -
UMPK: UMP Kinase | ATP + UMP <-> ADP + UDP | cytosol | 2.7.4.14, 2.7.4.22, 2.7.4.4 | - | -

Genes: ERR1022452.contigs.RAST.CDS.2427, ERR1022452.contigs.RAST.CDS.193, ERR1022452.contigs.RAST.CDS.856, ERR1022452.contigs.RAST.CDS.1773, ERR1022452.contigs.RAST.CDS.396, ERR1022452.contigs.RAST.CDS.1936, ERR1022452.contigs.RAST.CDS.628, ERR1022452.contigs.RAST.CDS.721, ERR1022452.contigs.RAST.CDS.1920, ERR1022452.contigs.RAST.CDS.3011, ERR1022452.contigs.RAST.CDS.347, ERR1022452.contigs.RAST.CDS.2230, ERR1022452.contigs.RAST.CDS.2823, ERR1022452.contigs.RAST.CDS.2253, ERR1022452.contigs.RAST.CDS.2370, ERR1022452.contigs.RAST.CDS.1506, ERR1022452.contigs.RAST.CDS.1035, ERR1022452.contigs.RAST.CDS.2737, ERR1022452.contigs.RAST.CDS.1245, ERR1022452.contigs.RAST.CDS.1098, ERR1022452.contigs.RAST.CDS.1106, ERR1022452.contigs.RAST.CDS.1278